Fatty acid biosynthesis in Escherichia coli O7:K1 (strain IAI39 / ExPEC)
Subsystem of Path2Models BMID000000140412, a genome-scale metabolic model of Escherichia coli O7:K1 (strain IAI39 / ExPEC). It holds 44 reactions and 13 genes.
The model assigns no subsystems; reactions are grouped by the KEGG pathway of their KEGG reaction, so a group may be only a fragment of its pathway. Arrows are two-way because the pipeline did not curate directions.

reaction | equation | compartment | EC | gene rule | PMID
R07765 | H(+) + NADH(2-) + (2E)-Octadecenoyl-[acp] ⇌ Octadecanoyl-[acyl-carrier protein] + NAD(+) | intracellular | 1.3.1.93 | ECIAI39_1630 | -
Hexadecanoyl-[acyl-carrier protein]:malonyl-CoA C-acyltransferase(decarboxylating, oxoacyl- and enoyl-reducing) | H(+) + NADH(2-) + trans-Hexadec-2-enoyl-[acp] ⇌ NAD(+) + palmitoyl-[acyl-carrier protein] | intracellular | 1.3.1.9, 2.3.1.86 | ECIAI39_1630 | -
R07762 | CO(2) + 3-Oxostearoyl-[acp] + holo-[acyl-carrier protein] ⇌ carboxyacetyl-[acyl-carrier protein] + palmitoyl-[acyl-carrier protein] | intracellular | 2.3.1.179, 2.3.1.199, 2.3.1.41 | ECIAI39_2066 or ECIAI39_2472 | -
Hexadecanoyl-[acyl-carrier protein:malonyl-CoA C-acyltransferase(decarboxylating, oxoacyl- and enoyl-reducing and thioester-hydrolysing) | H(+) + trans-Hexadec-2-enoyl-[acp] + NADPH ⇌ NADP(+) + palmitoyl-[acyl-carrier protein] | intracellular | 1.3.1.10, 2.3.1.85 | ECIAI39_1630 | -
R07763 | H(+) + 3-Oxostearoyl-[acp] + NADPH ⇌ 3-Hydroxyoctadecanoyl-[acp] + NADP(+) | intracellular | 1.1.1.100 | ECIAI39_2068 | -
R07764 | H2O + (2E)-Octadecenoyl-[acp] ⇌ 3-Hydroxyoctadecanoyl-[acp] | intracellular | 4.2.1.134 | ECIAI39_0183 | -
(3R)-3-Hydroxypalmitoyl-[acyl-carrier-protein]:NADP+ oxidoreductase | H(+) + 3-oxopalmitoyl-[acyl-carrier protein] + NADPH ⇌ (3R)-3-Hydroxypalmitoyl-[acyl-carrier protein] + NADP(+) | intracellular | 1.1.1.100, 2.3.1.85, 2.3.1.86 | ECIAI39_2068 | -
(3R)-3-Hydroxypalmitoyl-[acyl-carrier-protein] hydro-lyase | H2O + trans-Hexadec-2-enoyl-[acp] ⇌ (3R)-3-Hydroxypalmitoyl-[acyl-carrier protein] | intracellular | 2.3.1.85, 2.3.1.86, 4.2.1.59, 4.2.1.61 | ECIAI39_0183 or ECIAI39_2193 | -
(3R)-3-Hydroxytetradecanoyl-[acyl-carrier-protein]:NADP+ oxidoreductase | H(+) + 3-Oxotetradecanoyl-[acp] + NADPH ⇌ (3R)-3-Hydroxytetradecanoyl-[acyl-carrier protein] + NADP(+) | intracellular | 1.1.1.100, 2.3.1.85, 2.3.1.86 | ECIAI39_2068 | -
(3R)-3-Hydroxypalmitoyl-[acyl-carrier-protein] hydro-lyase | H2O + trans-Tetradec-2-enoyl-[acp] ⇌ (3R)-3-Hydroxytetradecanoyl-[acyl-carrier protein] | intracellular | 2.3.1.85, 2.3.1.86, 4.2.1.59, 4.2.1.61 | ECIAI39_0183 or ECIAI39_2193 | -
(3R)-3-Hydroxydodecanoyl-[acyl-carrier-protein]:NADP+ oxidoreductase | H(+) + 3-Oxododecanoyl-[acp] + NADPH ⇌ (R)-3-Hydroxydodecanoyl-[acp] + NADP(+) | intracellular | 1.1.1.100, 2.3.1.85, 2.3.1.86 | ECIAI39_2068 | -
(3R)-3-Hydroxybutanoyl-[acyl-carrier-protein] hydro-lyase | H2O + trans-Dodec-2-enoyl-[acp] ⇌ (R)-3-Hydroxydodecanoyl-[acp] | intracellular | 2.3.1.85, 2.3.1.86, 4.2.1.58, 4.2.1.59, 4.2.1.60, 4.2.1.61 | ECIAI39_0183 or ECIAI39_2193 | -
(3R)-3-Hydroxydecanoyl-[acyl-carrier-protein]:NADP+ oxidoreductase | H(+) + 3-Oxodecanoyl-[acp] + NADPH ⇌ (3R)-3-Hydroxydecanoyl-[acyl-carrier protein] + NADP(+) | intracellular | 1.1.1.100, 2.3.1.85, 2.3.1.86 | ECIAI39_2068 | -
(3R)-3-Hydroxybutanoyl-[acyl-carrier-protein] hydro-lyase | H2O + trans-Dec-2-enoyl-[acp] ⇌ (3R)-3-Hydroxydecanoyl-[acyl-carrier protein] | intracellular | 2.3.1.85, 2.3.1.86, 4.2.1.58, 4.2.1.59, 4.2.1.60, 4.2.1.61 | ECIAI39_0183 or ECIAI39_2193 | -
(3R)-3-Hydroxyoctanoyl-[acyl-carrier-protein]:NADP+ oxidoreductase | H(+) + 3-Oxooctanoyl-[acp] + NADPH ⇌ (3R)-3-Hydroxyoctanoyl-[acyl-carrier protein] + NADP(+) | intracellular | 1.1.1.100, 2.3.1.85, 2.3.1.86 | ECIAI39_2068 | -
(3R)-3-Hydroxybutanoyl-[acyl-carrier-protein] hydro-lyase | H2O + trans-Oct-2-enoyl-[acp] ⇌ (3R)-3-Hydroxyoctanoyl-[acyl-carrier protein] | intracellular | 2.3.1.85, 2.3.1.86, 4.2.1.58, 4.2.1.59, 4.2.1.61 | ECIAI39_0183 or ECIAI39_2193 | -
(3R)-3-Hydroxyhexanoyl-[acyl-carrier-protein]:NADP+ oxidoreductase | H(+) + 3-Oxohexanoyl-[acp] + NADPH ⇌ (R)-3-Hydroxyhexanoyl-[acp] + NADP(+) | intracellular | 1.1.1.100, 2.3.1.85, 2.3.1.86 | ECIAI39_2068 | -
(3R)-3-Hydroxybutanoyl-[acyl-carrier-protein] hydro-lyase | H2O + trans-Hex-2-enoyl-[acp] ⇌ (R)-3-Hydroxyhexanoyl-[acp] | intracellular | 2.3.1.85, 2.3.1.86, 4.2.1.58, 4.2.1.59 | ECIAI39_0183 or ECIAI39_2193 | -
(3R)-3-Hydroxybutanoyl-[acyl-carrier protein]:NADP+ oxidoreductase | H(+) + acetoacetyl-[acyl-carrier protein] + NADPH ⇌ NADP(+) + (3R)-3-Hydroxybutanoyl-[acyl-carrier protein] | intracellular | 1.1.1.100, 2.3.1.85, 2.3.1.86 | ECIAI39_2068 | -
(3R)-3-Hydroxybutanoyl-[acyl-carrier-protein] hydro-lyase | H2O + But-2-enoyl-[acyl-carrier protein] ⇌ (3R)-3-Hydroxybutanoyl-[acyl-carrier protein] | intracellular | 4.2.1.58, 4.2.1.59 | ECIAI39_0183 or ECIAI39_2193 | -
Tetradecanoyl-[acyl-carrier protein]:malonyl-CoA C-acyltransferase(decarboxylating, oxoacyl- and enoyl-reducing and thioester-hydrolysing) | H(+) + trans-Tetradec-2-enoyl-[acp] + NADPH ⇌ NADP(+) + myristoyl-[acyl-carrier protein] | intracellular | 1.3.1.10, 2.3.1.85 | ECIAI39_1630 | -
Tetradecanoyl-[acyl-carrier protein]:malonyl-[acyl-carrier-protein] C-acyltransferase (decarboxylating) | CO(2) + 3-oxopalmitoyl-[acyl-carrier protein] + holo-[acyl-carrier protein] ⇌ carboxyacetyl-[acyl-carrier protein] + myristoyl-[acyl-carrier protein] | intracellular | 2.3.1.179, 2.3.1.180, 2.3.1.41, 2.3.1.85, 2.3.1.86 | ECIAI39_2066 or ECIAI39_2472 | -
Acyl-[acyl-carrier-protein]:malonyl-[acyl-carrier-protein] C-acyltransferase (decarboxylating) | acetyl-[acyl-carrier protein] + carboxyacetyl-[acyl-carrier protein] ⇌ acetoacetyl-[acyl-carrier protein] + CO(2) + holo-[acyl-carrier protein] | intracellular | 2.3.1.179, 2.3.1.180, 2.3.1.41, 2.3.1.85, 2.3.1.86 | ECIAI39_2070 or ECIAI39_2472 or ECIAI39_2066 | -
acetyl-CoA:[acyl-carrier-protein] S-acetyltransferase | CoA + acetyl-[acyl-carrier protein] ⇌ acetyl-CoA(4-) + holo-[acyl-carrier protein] | intracellular | 2.3.1.179, 2.3.1.180, 2.3.1.38, 2.3.1.41, 2.3.1.85, 2.3.1.86 | ECIAI39_2070 | -
dodecanoyl-[acyl-carrier-protein]:malonyl-[acyl-carrier-protein] C-acyltransferase (decarboxylating) | CO(2) + 3-Oxotetradecanoyl-[acp] + holo-[acyl-carrier protein] ⇌ carboxyacetyl-[acyl-carrier protein] + a dodecanoyl-[acp] | intracellular | 2.3.1.179, 2.3.1.180, 2.3.1.41, 2.3.1.85, 2.3.1.86 | ECIAI39_2066 or ECIAI39_2472 | -
Dodecanoyl-[acyl-carrier protein]:malonyl-CoA C-acyltransferase(decarboxylating, oxoacyl- and enoyl-reducing) | H(+) + NADH(2-) + trans-Dodec-2-enoyl-[acp] ⇌ a dodecanoyl-[acp] + NAD(+) | intracellular | 1.3.1.9, 2.3.1.86 | ECIAI39_1630 | -
Dodecanoyl-[acyl-carrier protein]: malonyl-CoA C-acyltransferase(decarboxylating, oxoacyl- and enoyl-reducing and thioester-hydrolysing) | H(+) + trans-Dodec-2-enoyl-[acp] + NADPH ⇌ NADP(+) + a dodecanoyl-[acp] | intracellular | 1.3.1.10, 2.3.1.85 | ECIAI39_1630 | -
Dodecanoyl-[acyl-carrier-protein] hydrolase | H2O + a dodecanoyl-[acp] ⇌ H(+) + laurate + holo-[acyl-carrier protein] | intracellular | 3.1.2.14, 3.1.2.21 | - | -
Decanoyl-[acyl-carrier protein]:malonyl-[acyl-carrier-protein] C-acyltransferase (decarboxylating) | CO(2) + 3-Oxododecanoyl-[acp] + holo-[acyl-carrier protein] ⇌ decanoyl-[acyl-carrier protein] + carboxyacetyl-[acyl-carrier protein] | intracellular | 2.3.1.179, 2.3.1.180, 2.3.1.41, 2.3.1.85, 2.3.1.86 | ECIAI39_2066 or ECIAI39_2472 | -
Decanoyl-[acyl-carrier protein]:malonyl-CoA C-acyltransferase(decarboxylating, oxoacyl- and enoyl-reducing) | H(+) + NADH(2-) + trans-Dec-2-enoyl-[acp] ⇌ decanoyl-[acyl-carrier protein] + NAD(+) | intracellular | 1.3.1.9, 2.3.1.86 | ECIAI39_1630 | -
Decanoyl-[acyl-carrier protein]:malonyl-CoA C-acyltransferase(decarboxylating, oxoacyl- and enoyl-reducing and thioester-hydrolysing) | H(+) + trans-Dec-2-enoyl-[acp] + NADPH ⇌ decanoyl-[acyl-carrier protein] + NADP(+) | intracellular | 1.3.1.10, 2.3.1.85 | ECIAI39_1630 | -
Octanoyl-[acyl-carrier protein]:malonyl-CoA C-acyltransferase(decarboxylating, oxoacyl- and enoyl-reducing and thioester-hydrolysing) | H(+) + trans-Oct-2-enoyl-[acp] + NADPH ⇌ NADP(+) + octanoyl-[acyl-carrier protein] | intracellular | 1.3.1.10, 2.3.1.85 | ECIAI39_1630 | -
Hexanoyl-[acyl-carrier protein]:oxoacyl- and enoyl-reducing and thioester-hydrolysing) | H(+) + trans-Hex-2-enoyl-[acp] + NADPH ⇌ Hexanoyl-[acp] + NADP(+) | intracellular | 1.3.1.10, 2.3.1.85 | ECIAI39_1630 | -
hexanoyl-[acyl-carrier protein]:malonyl-[acyl-carrier-protein] C-acyltransferase (decarboxylating) | CO(2) + 3-Oxooctanoyl-[acp] + holo-[acyl-carrier protein] ⇌ carboxyacetyl-[acyl-carrier protein] + Hexanoyl-[acp] | intracellular | 2.3.1.179, 2.3.1.180, 2.3.1.41, 2.3.1.85, 2.3.1.86 | ECIAI39_2066 or ECIAI39_2472 | -
Hexanoyl-[acyl-carrier protein]:malonyl-CoA C-acyltransferase(decarboxylating, oxoacyl- and enoyl-reducing) | H(+) + NADH(2-) + trans-Hex-2-enoyl-[acp] ⇌ Hexanoyl-[acp] + NAD(+) | intracellular | 1.3.1.9, 2.3.1.86 | ECIAI39_1630 | -
Tetradecanoyl-[acyl-carrier protein]:malonyl-CoA C-acyltransferase(decarboxylating, oxoacyl- and enoyl-reducing) | H(+) + NADH(2-) + trans-Tetradec-2-enoyl-[acp] ⇌ myristoyl-[acyl-carrier protein] + NAD(+) | intracellular | 1.3.1.9, 2.3.1.86 | ECIAI39_1630 | -
Octanoyl-[acyl-carrier protein]:malonyl-CoA C-acyltransferase(decarboxylating, oxoacyl- and enoyl-reducing) | H(+) + NADH(2-) + trans-Oct-2-enoyl-[acp] ⇌ NAD(+) + octanoyl-[acyl-carrier protein] | intracellular | 1.3.1.9, 2.3.1.86 | ECIAI39_1630 | -
Butyryl-[acyl-carrier protein]:malonyl-CoA C-acyltransferase(decarboxylating, oxoacyl- and enoyl-reducing) | H(+) + NADH(2-) + But-2-enoyl-[acyl-carrier protein] ⇌ Butyryl-[acp] + NAD(+) | intracellular | 1.3.1.9, 2.3.1.86 | ECIAI39_1630 | -
butyryl-[acyl-carrier protein]:malonyl-[acyl-carrier-protein] C-acyltransferase (decarboxylating) | CO(2) + 3-Oxohexanoyl-[acp] + holo-[acyl-carrier protein] ⇌ carboxyacetyl-[acyl-carrier protein] + Butyryl-[acp] | intracellular | 2.3.1.179, 2.3.1.180, 2.3.1.41, 2.3.1.85, 2.3.1.86 | ECIAI39_2066 or ECIAI39_2472 | -
Butyryl-[acyl-carrier protein]:malonyl-CoA C-acyltransferase(decarboxylating, oxoacyl- and enoyl-reducing and thioester-hydrolysing) | H(+) + But-2-enoyl-[acyl-carrier protein] + NADPH ⇌ Butyryl-[acp] + NADP(+) | intracellular | 1.3.1.10 | ECIAI39_1630 | -
Octanoyl-[acyl-carrier protein]:malonyl-[acyl-carrier-protein] C-acyltransferase (decarboxylating) | CO(2) + 3-Oxodecanoyl-[acp] + holo-[acyl-carrier protein] ⇌ carboxyacetyl-[acyl-carrier protein] + octanoyl-[acyl-carrier protein] | intracellular | 2.3.1.179, 2.3.1.180, 2.3.1.41, 2.3.1.85, 2.3.1.86 | ECIAI39_2066 or ECIAI39_2472 | -
Malonyl-CoA:[acyl-carrier-protein] S-malonyltransferase | CoA + carboxyacetyl-[acyl-carrier protein] ⇌ malonyl-CoA(5-) + holo-[acyl-carrier protein] | intracellular | 2.3.1.0, 2.3.1.39, 2.3.1.85, 2.3.1.86 | ECIAI39_2069 | -
Acetyl-CoA:carbon-dioxide ligase (ADP-forming) | H(+) + malonyl-CoA(5-) + ADP + phosphate ⇌ acetyl-CoA(4-) + ATP + bicarbonate | intracellular | 6.4.1.2 | ECIAI39_0188 or ECIAI39_2465 or ECIAI39_3747 or ECIAI39_3748 | -
Palmitate:CoA ligase (AMP-forming) | diphosphate(3-) + AMP + palmitoyl-CoA ⇌ palmitate + CoA + ATP | intracellular | 6.2.1.12, 6.2.1.3 | ECIAI39_1248 | -